Methylobacterium_sp__Leaf92_SEED_model (roschlec/phdproject): Cysteine and methionine metabolism
Organism: Methylobacterium sp. Leaf92
19 reactions and 32 genes.
The model file names no subsystems; reactions are grouped by the subsystem or pathway that their identifiers have in BiGG, VMH, KEGG or MetaCyc, so a group may be only a fragment of its pathway.

1. acetyl CoA L serine O acetyltransferase (rxn00423_c0), EC 2.3.1.30
   Acetyl-CoA + L-Serine => CoA + O-Acetyl-L-serine  (cytosol_0)
   Genes: fig|1736248.4.peg.3436 or fig|1736248.4.peg.5003

2. O3 acetyl L serine hydrogen sulfide 2 amino 2 carboxyethyltransferase (rxn00649_c0), EC 2.5.1.47, 2.5.1.65
   H2S + O-Acetyl-L-serine => Acetate + L-Cysteine  (cytosol_0)
   Genes: fig|1736248.4.peg.164 or fig|1736248.4.peg.4607

3. L Cysteine hydrogen sulfide lyase deaminating pyruvate forming (rxn00566_c0), EC 4.1.99.1, 4.4.1.1, 4.4.1.28
   H2O + L-Cysteine => NH3 + Pyruvate + H+ + H2S  (cytosol_0)
   Genes: fig|1736248.4.peg.1399 or fig|1736248.4.peg.2792

4. 3-Mercaptopyruvate:cyanide sulfurtransferase (rxn02229_c0), EC 2.8.1.2
   Sulfite + Mercaptopyruvate <=> Pyruvate + H2S2O3  (cytosol_0)
   Genes: fig|1736248.4.peg.1720

5. 3-sulfolactate bisulfite-lyase (rxn07449_c0), EC 4.4.1.24
   3-Sulfolactate <=> Pyruvate + Sulfite  (cytosol_0)
   Genes: fig|1736248.4.peg.2228 or fig|1736248.4.peg.2758

6. O acetyl L homoserine acetate lyase L homocysteine forming (rxn06078_c0)
   H2S2O3 + O-Acetyl-L-homoserine + trdrd => Acetate + H+ + Sulfite + Homocysteine + trdox  (cytosol_0)
   Genes: fig|1736248.4.peg.405 or fig|1736248.4.peg.1070 or fig|1736248.4.peg.3880 or fig|1736248.4.peg.1016 or fig|1736248.4.peg.591

7. 5-Methyltetrahydrofolate:L-homocysteine S-methyltransferase (rxn00693_c0), EC 2.1.1.13
   Homocysteine + 5-Methyltetrahydrofolate <=> L-Methionine + Tetrahydrofolate  (cytosol_0)
   Genes: fig|1736248.4.peg.4393

8. ATP L methionine S adenosyltransferase (rxn00126_c0), EC 2.5.1.6
   H2O + ATP + L-Methionine => Phosphate + PPi + S-Adenosyl-L-methionine + H+  (cytosol_0)
   Genes: fig|1736248.4.peg.429

9. L-methionine:oxidized-thioredoxin S-oxidoreductase (rxn06077_c0), EC 1.8.4.13, 1.8.4.14
   H2O + L-Methionine + trdox <=> L-Methionine S-oxide + trdrd  (cytosol_0)
   Genes: fig|1736248.4.peg.4225 or fig|1736248.4.peg.455

10. S-Adenosyl-L-homocysteine hydrolase (rxn00141_c0), EC 3.3.1.1
   H2O + S-Adenosyl-homocysteine <=> Homocysteine + Adenosine  (cytosol_0)
   Genes: fig|1736248.4.peg.4055 or (fig|1736248.4.peg.4284 or fig|1736248.4.peg.1998 or fig|1736248.4.peg.4295)

11. O4 succinyl L homoserine hydrogen sulfide S 3 amino 3 carboxypropyltransferase (rxn05957_c0), EC 2.5.1.-, 2.5.1.48
   H2S + O-Succinyl-L-homoserine => Succinate + Homocysteine  (cytosol_0)
   Genes: fig|1736248.4.peg.3880 or fig|1736248.4.peg.1016 or fig|1736248.4.peg.591 or fig|1736248.4.peg.1070 or fig|1736248.4.peg.405

12. O acetyl L homoserine hydrogen sulfide S 3 amino 3 carboxypropyltransferase (rxn00952_c0), EC 2.5.1.49, 4.2.99.10
   H2S + O-Acetyl-L-homoserine => Acetate + Homocysteine  (cytosol_0)
   Genes: fig|1736248.4.peg.591 or fig|1736248.4.peg.1016 or fig|1736248.4.peg.3880 or fig|1736248.4.peg.405 or fig|1736248.4.peg.1070

13. S-Adenosyl-L-homocysteine homocysteinylribohydrolase (rxn00143_c0), EC 3.2.2.9
   H2O + S-Adenosyl-homocysteine <=> Adenine + S-Ribosylhomocysteine  (cytosol_0)
   Genes: fig|1736248.4.peg.4849 and fig|1736248.4.peg.4849

14. Methylthioadenosine methylthioribohydrolase (rxn01021_c0), EC 3.2.2.16, 3.2.2.9
   H2O + 5-Methylthioadenosine <=> Adenine + 5-Methylthio-D-ribose  (cytosol_0)
   Genes: fig|1736248.4.peg.4849 and fig|1736248.4.peg.4849

15. S methyl 5 thioadenosine phosphate S methyl 5 thio alpha D ribosyl transferase (rxn01022_c0), EC 2.4.2.28
   Phosphate + 5-Methylthioadenosine <=> Adenine + methylthioribose-1-phosphate  (cytosol_0)
   Genes: fig|1736248.4.peg.1074

16. 5-Methylthio-5-deoxy-D-ribose-1-phosphate ketol-isomerase (rxn03057_c0), EC 5.3.1.23
   methylthioribose-1-phosphate <=> methylthioribulose-1-phosphate  (cytosol_0)
   Genes: fig|1736248.4.peg.3149

17. Acetyl-CoA:L-homoserine O-acetyltransferase (rxn01303_c0), EC 2.3.1.31
   Acetyl-CoA + L-Homoserine => CoA + O-Acetyl-L-homoserine  (cytosol_0)
   Genes: (fig|1736248.4.peg.4936 or fig|1736248.4.peg.4228 or fig|1736248.4.peg.4227 or fig|1736248.4.peg.1785) or fig|1736248.4.peg.2566

18. S-Adenosylmethioninamine:putrescine 3-aminopropyltransferase (rxn01406_c0), EC 2.5.1.16
   Putrescine + S-Adenosylmethioninamine => H+ + 5-Methylthioadenosine + Spermidine  (cytosol_0)
   Genes: fig|1736248.4.peg.4662

19. Succinyl-CoA:L-homoserine O-succinyltransferase (rxn01304_c0), EC 2.3.1.46
   Succinyl-CoA + L-Homoserine => CoA + O-Succinyl-L-homoserine  (cytosol_0)
   Genes: fig|1736248.4.peg.3879

Genes: fig|1736248.4.peg.3436, fig|1736248.4.peg.5003, fig|1736248.4.peg.4849, fig|1736248.4.peg.164, fig|1736248.4.peg.4607, fig|1736248.4.peg.3149, fig|1736248.4.peg.1074, fig|1736248.4.peg.3880, fig|1736248.4.peg.1016, fig|1736248.4.peg.591, fig|1736248.4.peg.1070, fig|1736248.4.peg.405, fig|1736248.4.peg.1399, fig|1736248.4.peg.2792, fig|1736248.4.peg.429, fig|1736248.4.peg.1720, fig|1736248.4.peg.4225, fig|1736248.4.peg.455, fig|1736248.4.peg.4936, fig|1736248.4.peg.4228, fig|1736248.4.peg.4227, fig|1736248.4.peg.1785, fig|1736248.4.peg.2566, fig|1736248.4.peg.2228, fig|1736248.4.peg.2758, fig|1736248.4.peg.4393, fig|1736248.4.peg.4662, fig|1736248.4.peg.4055, fig|1736248.4.peg.4284, fig|1736248.4.peg.1998, fig|1736248.4.peg.4295, fig|1736248.4.peg.3879